One subsystem of blankName (saracardoso/Metabolic_Models), a genome-scale metabolic model of Homo sapiens: 38 reactions and 12 genes.

1. MAR03170, EC 1.3.8.7, 1.3.8.8, 1.3.8.9, 1.3.99.-
   FAD + heneicosanoyl-CoA -> (2E)-heneicosenoyl-CoA + FADH2  (mitochondria)
   Genes: ACADVL or ACADL or ACADM or ACAD9

2. MAR03171, EC 4.2.1.17
   (2E)-heneicosenoyl-CoA + H2O -> 3-hydroxyheneicosanoyl-CoA  (mitochondria)
   Genes: HADHA and EHHADH and ECHS1

3. MAR03172, EC 1.1.1.35, 1.1.1.211
   3-hydroxyheneicosanoyl-CoA + NAD+ -> 3-oxoheneicosanoyl-CoA + H+ + NADH  (mitochondria)
   Genes: HSD17B10 and HADHA and HADH

4. MAR03173, EC 2.3.1.16, 1.1.1.211
   3-oxoheneicosanoyl-CoA + CoA -> acetyl-CoA + nonadecanoyl-CoA  (mitochondria)
   Genes: HADHA and HADHB and ACAA2

5. MAR03174, EC 1.3.8.7, 1.3.8.8, 1.3.8.9, 1.3.99.-
   FAD + nonadecanoyl-CoA -> (2E)-nonadecenoyl-CoA + FADH2  (mitochondria)
   Genes: ACADVL or ACADL or ACADM or ACAD9

6. MAR03175, EC 4.2.1.17
   (2E)-nonadecenoyl-CoA + H2O -> 3-hydroxynonadecanoyl-CoA  (mitochondria)
   Genes: HADHA and EHHADH and ECHS1

7. MAR03176, EC 1.1.1.35, 1.1.1.211
   3-hydroxynonadecanoyl-CoA + NAD+ -> 3-oxononadecanoyl-CoA + H+ + NADH  (mitochondria)
   Genes: HSD17B10 and HADHA and HADH

8. MAR03177, EC 2.3.1.16, 1.1.1.211
   3-oxononadecanoyl-CoA + CoA -> acetyl-CoA + heptadecanoyl-CoA  (mitochondria)
   Genes: HADHA and HADHB and ACAA2

9. MAR03178, EC 1.3.8.7, 1.3.8.8, 1.3.8.9, 1.3.99.-
   FAD + heptadecanoyl-CoA -> (2E)-heptadecenoyl-CoA + FADH2  (mitochondria)
   Genes: ACADVL or ACADL or ACADM or ACAD9

10. MAR03179, EC 4.2.1.17
   (2E)-heptadecenoyl-CoA + H2O -> 3-hydroxyheptadecanoyl-CoA  (mitochondria)
   Genes: HADHA and EHHADH and ECHS1

11. MAR03180, EC 1.1.1.35, 1.1.1.211
   3-hydroxyheptadecanoyl-CoA + NAD+ -> 3-oxoheptadecanoyl-CoA + H+ + NADH  (mitochondria)
   Genes: HSD17B10 and HADHA and HADH

12. MAR03181, EC 2.3.1.16, 1.1.1.211
   3-oxoheptadecanoyl-CoA + CoA -> acetyl-CoA + pentadecanoyl-CoA  (mitochondria)
   Genes: HADHA and HADHB and ACAA2

13. MAR03182, EC 1.3.8.7, 1.3.8.8, 1.3.8.9, 1.3.99.-
   FAD + pentadecanoyl-CoA -> (2E)-pentadecenoyl-CoA + FADH2  (mitochondria)
   Genes: ACADVL or ACADL or ACADM or ACAD9

14. MAR03183, EC 4.2.1.17
   (2E)-pentadecenoyl-CoA + H2O -> 3-hydroxypentadecanoyl-CoA  (mitochondria)
   Genes: HADHA and EHHADH and ECHS1

15. MAR03184, EC 1.1.1.35, 1.1.1.211
   3-hydroxypentadecanoyl-CoA + NAD+ -> 3-oxopentadecanoyl-CoA + H+ + NADH  (mitochondria)
   Genes: HSD17B10 and HADHA and HADH

16. MAR03185, EC 2.3.1.16, 1.1.1.211
   3-oxopentadecanoyl-CoA + CoA -> acetyl-CoA + tridecanoyl-CoA  (mitochondria)
   Genes: HADHA and HADHB and ACAA2

17. MAR03186, EC 1.3.8.7, 1.3.8.8, 1.3.8.9, 1.3.99.-
   FAD + tridecanoyl-CoA -> (2E)-tridecenoyl-CoA + FADH2  (mitochondria)
   Genes: ACADVL or ACADL or ACADM or ACAD9

18. MAR03187, EC 4.2.1.17
   (2E)-tridecenoyl-CoA + H2O -> 3-hydroxytridecanoyl-CoA  (mitochondria)
   Genes: HADHA and EHHADH and ECHS1

19. MAR03188, EC 1.1.1.35, 1.1.1.211
   3-hydroxytridecanoyl-CoA + NAD+ -> 3-oxotridecanoyl-CoA + H+ + NADH  (mitochondria)
   Genes: HSD17B10 and HADHA and HADH

20. MAR03189, EC 2.3.1.16, 1.1.1.211
   3-oxotridecanoyl-CoA + CoA -> acetyl-CoA + undecanoyl-CoA  (mitochondria)
   Genes: HADHA and HADHB and ACAA2

21. MAR03190, EC 1.3.8.7, 1.3.99.-
   FAD + undecanoyl-CoA -> (2E)-undecenoyl-CoA + FADH2  (mitochondria)
   Genes: ACADM or ACAD9

22. MAR03191, EC 4.2.1.17
   (2E)-undecenoyl-CoA + H2O -> 3-hydroxyundecanoyl-CoA  (mitochondria)
   Genes: HADHA and EHHADH and ECHS1

23. MAR03192, EC 1.1.1.35, 1.1.1.211
   3-hydroxyundecanoyl-CoA + NAD+ -> 3-oxoundecanoyl-CoA + H+ + NADH  (mitochondria)
   Genes: HSD17B10 and HADHA and HADH

24. MAR03193, EC 2.3.1.16, 1.1.1.211
   3-oxoundecanoyl-CoA + CoA -> acetyl-CoA + nonanoyl-CoA  (mitochondria)
   Genes: HADHA and HADHB and ACAA2

25. MAR03194, EC 1.3.8.7, 1.3.99.-
   FAD + nonanoyl-CoA -> (2E)-nonenoyl-CoA + FADH2  (mitochondria)
   Genes: ACADM or ACAD9

26. MAR03195, EC 4.2.1.17
   (2E)-nonenoyl-CoA + H2O -> 3-hydroxynonanoyl-CoA  (mitochondria)
   Genes: HADHA and EHHADH and ECHS1

27. MAR03196, EC 1.1.1.35, 1.1.1.211
   3-hydroxynonanoyl-CoA + NAD+ -> 3-oxononanoyl-CoA + H+ + NADH  (mitochondria)
   Genes: HSD17B10 and HADHA and HADH

28. MAR03197, EC 2.3.1.16, 1.1.1.211
   3-oxononanoyl-CoA + CoA -> acetyl-CoA + heptanoyl-CoA  (mitochondria)
   Genes: HADHA and HADHB and ACAA2

29. MAR03198, EC 1.3.8.7, 1.3.99.-
   FAD + heptanoyl-CoA -> (2E)-heptenoyl-CoA + FADH2  (mitochondria)
   Genes: ACADM or ACAD9

30. MAR03199, EC 4.2.1.17
   (2E)-heptenoyl-CoA + H2O -> 3-hydroxyheptanoyl-CoA  (mitochondria)
   Genes: HADHA and EHHADH and ECHS1

31. MAR03200, EC 1.1.1.35, 1.1.1.211
   3-hydroxyheptanoyl-CoA + NAD+ -> 3-oxoheptanoyl-CoA + H+ + NADH  (mitochondria)
   Genes: HSD17B10 and HADHA and HADH

32. MAR03201, EC 2.3.1.16, 1.1.1.211
   3-oxoheptanoyl-CoA + CoA -> acetyl-CoA + pentanoyl-CoA  (mitochondria)
   Genes: HADHA and HADHB and ACAA2

33. MAR03202, EC 1.3.8.5
   FAD + pentanoyl-CoA -> (2E)-pentenoyl-CoA + FADH2  (mitochondria)
   Genes: ACADSB

34. MAR03203, EC 4.2.1.17
   (2E)-pentenoyl-CoA + H2O -> 3-hydroxypentanoyl-CoA  (mitochondria)
   Genes: HADHA and EHHADH and ECHS1

35. MAR03204, EC 1.1.1.35, 1.1.1.211
   3-hydroxypentanoyl-CoA + NAD+ -> 3-oxopentanoyl-CoA + H+ + NADH  (mitochondria)
   Genes: HSD17B10 and HADHA and HADH

36. MAR03205, EC 2.3.1.16, 1.1.1.211
   3-oxopentanoyl-CoA + CoA -> acetyl-CoA + propanoyl-CoA  (mitochondria)
   Genes: HADHA and HADHB and ACAA2

37. MAR03396
   (10Z)-heptadecenoyl-CoA + 7 CoA + 6 FAD + 7 H2O + 7 NAD+ -> 7 acetyl-CoA + 6 FADH2 + 7 H+ + 7 NADH + propanoyl-CoA  (mitochondria) Closed in the default model.

38. MAR03397
   9-heptadecenoyl-CoA + 7 CoA + 6 FAD + 7 H2O + 7 NAD+ -> 7 acetyl-CoA + 6 FADH2 + 7 H+ + 7 NADH + propanoyl-CoA  (mitochondria) Closed in the default model.

Subsystem: Beta oxidation of odd-chain fatty acids (mitochondrial)